The Consensus Genome-Scale Metabolic Model of Yeast (hongzhonglu/digital_cell_course): Transport [er, g]
Organism: Saccharomyces cerevisiae S288C
40 reactions.

- ceramide-2' (C24) [endoplasmic reticulum] <=> ceramide-2' (C24) [Golgi]. ceramide-2' (sphinganine:n-C24:0OH) transport, no gene assigned. PMID 12484746.
- ceramide-2' (C26) [endoplasmic reticulum] <=> ceramide-2' (C26) [Golgi]. ceramide-2' (sphinganine:n-C26:0OH) transport, no gene assigned. PMID 12484746.
- ceramide-3 (C24) [endoplasmic reticulum] <=> ceramide-3 (C24) [Golgi]. ceramide-3 (Phytosphingosine:n-C24:0OH) transport, no gene assigned. PMID 12484746.
- ceramide-3 (C26) [endoplasmic reticulum] <=> ceramide-3 (C26) [Golgi]. ceramide-3 (Phytosphingosine:n-C26:0OH) transport, no gene assigned. PMID 12484746.
- ceramide-1 (C24) [Golgi] <=> ceramide-1 (C24) [endoplasmic reticulum]. ceramide transport, no gene assigned.
- ceramide-2 (C24) [Golgi] <=> ceramide-2 (C24) [endoplasmic reticulum]. ceramide transport, no gene assigned.
- ceramide-4 (C24) [Golgi] <=> ceramide-4 (C24) [endoplasmic reticulum]. ceramide transport, no gene assigned.
- ceramide-1 (C26) [Golgi] <=> ceramide-1 (C26) [endoplasmic reticulum]. ceramide transport, no gene assigned.
- ceramide-2 (C26) [Golgi] <=> ceramide-2 (C26) [endoplasmic reticulum]. ceramide transport, no gene assigned.
- ceramide-4 (C26) [Golgi] <=> ceramide-4 (C26) [endoplasmic reticulum]. ceramide transport, no gene assigned.
- inositol-P-ceramide A (C24) [Golgi] <=> inositol-P-ceramide A (C24) [endoplasmic reticulum]. IPC transport, no gene assigned.
- inositol-P-ceramide B (C24) [Golgi] <=> inositol-P-ceramide B (C24) [endoplasmic reticulum]. IPC transport, no gene assigned.
- inositol-P-ceramide B' (C24) [Golgi] <=> inositol-P-ceramide B' (C24) [endoplasmic reticulum]. IPC transport, no gene assigned.
- inositol-P-ceramide C (C24) [Golgi] <=> inositol-P-ceramide C (C24) [endoplasmic reticulum]. IPC transport, no gene assigned.
- inositol-P-ceramide D (C24) [Golgi] <=> inositol-P-ceramide D (C24) [endoplasmic reticulum]. IPC transport, no gene assigned.
- inositol-P-ceramide A (C26) [Golgi] <=> inositol-P-ceramide A (C26) [endoplasmic reticulum]. IPC transport, no gene assigned.
- inositol-P-ceramide B (C26) [Golgi] <=> inositol-P-ceramide B (C26) [endoplasmic reticulum]. IPC transport, no gene assigned.
- inositol-P-ceramide B' (C26) [Golgi] <=> inositol-P-ceramide B' (C26) [endoplasmic reticulum]. IPC transport, no gene assigned.
- inositol-P-ceramide C (C26) [Golgi] <=> inositol-P-ceramide C (C26) [endoplasmic reticulum]. IPC transport, no gene assigned.
- inositol-P-ceramide D (C26) [Golgi] <=> inositol-P-ceramide D (C26) [endoplasmic reticulum]. IPC transport, no gene assigned.
- inositol phosphomannosylinositol phosphoceramide A (C24) [Golgi] <=> inositol phosphomannosylinositol phosphoceramide A (C24) [endoplasmic reticulum]. M(IP)2C transport, no gene assigned.
- inositol phosphomannosylinositol phosphoceramide B (C24) [Golgi] <=> inositol phosphomannosylinositol phosphoceramide B (C24) [endoplasmic reticulum]. M(IP)2C transport, no gene assigned.
- inositol phosphomannosylinositol phosphoceramide B' (C24) [Golgi] <=> inositol phosphomannosylinositol phosphoceramide B' (C24) [endoplasmic reticulum]. M(IP)2C transport, no gene assigned.
- inositol phosphomannosylinositol phosphoceramide C (C24) [Golgi] <=> inositol phosphomannosylinositol phosphoceramide C (C24) [endoplasmic reticulum]. M(IP)2C transport, no gene assigned.
- inositol phosphomannosylinositol phosphoceramide D (C24) [Golgi] <=> inositol phosphomannosylinositol phosphoceramide D (C24) [endoplasmic reticulum]. M(IP)2C transport, no gene assigned.
- inositol phosphomannosylinositol phosphoceramide A (C26) [Golgi] <=> inositol phosphomannosylinositol phosphoceramide A (C26) [endoplasmic reticulum]. M(IP)2C transport, no gene assigned.
- inositol phosphomannosylinositol phosphoceramide B (C26) [Golgi] <=> inositol phosphomannosylinositol phosphoceramide B (C26) [endoplasmic reticulum]. M(IP)2C transport, no gene assigned.
- inositol phosphomannosylinositol phosphoceramide B' (C26) [Golgi] <=> inositol phosphomannosylinositol phosphoceramide B' (C26) [endoplasmic reticulum]. M(IP)2C transport, no gene assigned.
- inositol phosphomannosylinositol phosphoceramide C (C26) [Golgi] <=> inositol phosphomannosylinositol phosphoceramide C (C26) [endoplasmic reticulum]. M(IP)2C transport, no gene assigned.
- inositol phosphomannosylinositol phosphoceramide D (C26) [Golgi] <=> inositol phosphomannosylinositol phosphoceramide D (C26) [endoplasmic reticulum]. M(IP)2C transport, no gene assigned.
- mannosylinositol phosphorylceramide A (C24) [Golgi] <=> mannosylinositol phosphorylceramide A (C24) [endoplasmic reticulum]. MIPC transport, no gene assigned.
- mannosylinositol phosphorylceramide B (C24) [Golgi] <=> mannosylinositol phosphorylceramide B (C24) [endoplasmic reticulum]. MIPC transport, no gene assigned.
- mannosylinositol phosphorylceramide B' (C24) [Golgi] <=> mannosylinositol phosphorylceramide B' (C24) [endoplasmic reticulum]. MIPC transport, no gene assigned.
- mannosylinositol phosphorylceramide C (C24) [Golgi] <=> mannosylinositol phosphorylceramide C (C24) [endoplasmic reticulum]. MIPC transport, no gene assigned.
- mannosylinositol phosphorylceramide D (C24) [Golgi] <=> mannosylinositol phosphorylceramide D (C24) [endoplasmic reticulum]. MIPC transport, no gene assigned.
- mannosylinositol phosphorylceramide A (C26) [Golgi] <=> mannosylinositol phosphorylceramide A (C26) [endoplasmic reticulum]. MIPC transport, no gene assigned.
- mannosylinositol phosphorylceramide B (C26) [Golgi] <=> mannosylinositol phosphorylceramide B (C26) [endoplasmic reticulum]. MIPC transport, no gene assigned.
- mannosylinositol phosphorylceramide B' (C26) [Golgi] <=> mannosylinositol phosphorylceramide B' (C26) [endoplasmic reticulum]. MIPC transport, no gene assigned.
- mannosylinositol phosphorylceramide C (C26) [Golgi] <=> mannosylinositol phosphorylceramide C (C26) [endoplasmic reticulum]. MIPC transport, no gene assigned.
- mannosylinositol phosphorylceramide D (C26) [Golgi] <=> mannosylinositol phosphorylceramide D (C26) [endoplasmic reticulum]. MIPC transport, no gene assigned.